De Novo Triacylglycerol Biosynthesis TG(10:0/8:0/a-15:0) (SMP0105049, PW106090)

Organism: Rattus norvegicus
Category: Metabolic

Description:
A triglyceride (TG, triacylglycerol, TAG, or triacylglyceride) is an ester derived from glycerol and three fatty acids. Triglycerides are the main constituents of body fat in humans and other animals, as well as vegetable fat. They are also present in the blood to enable the bidirectional transference of adipose fat and blood glucose from the liver, and are a major component of human skin oils (Wikipedia). De novo biosynthesis of triglycerides is also known as the phosphatidic acid pathway, and it is mainly associated with the liver and adipose tissue. All membrane-localized enzymes are coloured dark green in the image. First, dihydroxyacetone phosphate (or glycerone phosphate) from glycolysis is used by the cytosolic enzyme glycerol-3-phosphate dehydrogenase [NAD(+)] to synthesize sn-glycerol 3-phosphate. Second, the mitochondrial outer membrane enzyme glycerol-3-phosphate acyltransferase esterifies an acyl-group to the sn-1 position of sn-glycerol 3-phosphate to form 1-acyl-sn-glycerol 3-phosphate (lysophosphatidic acid or LPA). The next three steps are localized to the endoplasmic reticulum membrane. The enzyme 1-acyl-sn-glycerol-3-phosphate acyltransferase converts LPA into phosphatidic acid (1,2-diacyl-sn-glycerol 3-phosphate) by esterifying an acyl-group to the sn-2 position of the glycerol backbone. Next, magnesium-dependent phosphatidate phosphatase catalyzes the conversion of phosphatidic acid into diacylglycerol. Last, the enzyme diacylglycerol O-acyltransferase synthesizes triacylglycerol from diacylglycerol and a fatty acyl-CoA.

Reactions:
1. NADH + Dihydroxyacetone phosphate + Hydrogen Ion => NAD + Glycerol 3-phosphate; catalyst: Glycerol-3-phosphate dehydrogenase [NAD(+)], cytoplasmic (Gpd1l)
2. Decanoyl-CoA + Glycerol 3-phosphate => Coenzyme A + LPA(10:0/0:0); catalyst: Glycerol-3-phosphate acyltransferase 2, mitochondrial (Gpat2)
3. Transport: LPA(10:0/0:0) [Mitochondrial Outer Membrane] => LPA(10:0/0:0) [Endoplasmic Reticulum Membrane]
4. LPA(10:0/0:0) + Octanoyl-CoA => Coenzyme A + PA(10:0/8:0); catalyst: 1-acylglycerol-3-phosphate O-acyltransferase 1
5. Water + PA(10:0/8:0) => DG(10:0/8:0/0:0) + Phosphate; catalyst: Lipin 2
6. Anteisopentadecanoyl-CoA + DG(10:0/8:0/0:0) => Coenzyme A + TG(10:0/8:0/a-15:0); catalyst: Diacylglycerol O-acyltransferase (Dgat1)

Linked pathways:
Glycolysis via Dihydroxyacetone phosphate

Proteins:
Glycerol-3-phosphate dehydrogenase [NAD(+)] (Gpd1l, D3ZAP9); Glycerol-3-phosphate acyltransferase 2, mitochondrial (Gpat2, D3ZI76); 1-acylglycerol-3-phosphate O-acyltransferase 1; Lipin 2; Diacylglycerol O-acyltransferase 1 (Dgat1, Q9ERM3)

Metabolites:
Anteisopentadecanoyl-CoA; Coenzyme A; DG(10:0/8:0/0:0); Decanoyl-CoA; Dihydroxyacetone phosphate; Glycerol 3-phosphate; Hydrogen Ion; LPA(10:0/0:0); NAD; NADH; Octanoyl-CoA; PA(10:0/8:0); Phosphate; TG(10:0/8:0/a-15:0); Water